One subsystem of C_scindens_ATCC35704 (cumbof/muODE), a genome-scale metabolic model of an organism or community that the file does not name: 7 reactions and 4 genes.

reaction | equation | compartment | EC | gene rule | PMID
L-Cysteine hydrogen-sulfide-lyase (deaminating; pyruvate-forming) | H2O + L-Cysteine → H+ + Pyruvate + NH3 + H2S | cytosol | 4.4.1.1, 4.4.1.28 | CP036170_1_1319 or CP036170_1_2368 or CP036170_1_2877 or CP036170_1_917 | -
L-Cystine L-Cysteine-lyase (deaminating) | H2O + L-Cystine ⇌ Pyruvate + NH3 + Thiocysteine | cytosol | 4.4.1.1, 4.4.1.28 | CP036170_1_1319 or CP036170_1_2368 or CP036170_1_2877 or CP036170_1_917 | -
Cystathionine L-homocysteine-lyase (deaminating) | H2O + Cystathionine → Pyruvate + NH3 + Homocysteine | cytosol | 4.4.1.13 | CP036170_1_2368 or CP036170_1_2877 or CP036170_1_917 | -
Selenocystathionine L-homocysteine-lyase (deaminating) | H2O + Selenocystathionine → Pyruvate + NH3 + Selenohomocysteine | cytosol | 4.4.1.13 | CP036170_1_2368 or CP036170_1_2877 or CP036170_1_917 | -
S-Alkyl-L-cysteine alkylthiol-lyase (deaminating) | H2O + H+ + S-Alkyl-L-cysteine → Pyruvate + NH3 + Alkyl thiol | cytosol | 4.4.1.13 | CP036170_1_2368 or CP036170_1_2877 or CP036170_1_917 | -
RS-CH2-CH(NH3+)COO- thiol-lyase (deaminating) | H2O + H+ + S-Aryl-L-cysteine → Pyruvate + NH3 + RSH | cytosol | 4.4.1.13 | CP036170_1_2368 or CP036170_1_2877 or CP036170_1_917 | -
L-cystathionine L-homocysteine-lyase (deaminating; pyruvate-forming) | H2O + (2R)-2-azaniumyl-4-{[(2R)-2-azaniumyl-2-carboxylatoethyl]sulfanyl}butanoate → Pyruvate + NH3 + Homocysteine | cytosol | 4.4.1.13 | CP036170_1_2368 or CP036170_1_2877 or CP036170_1_917 | -

Subsystem: S-(6-hydroxy-4-methylhexan-4-yl)-L-cysteinylglycine degradation